Fatty acid metabolism - Xylella fastidiosa M23
KEGG pathway xfn01212
Organism: Xylella fastidiosa M23 (Prokaryotes > Bacteria > other Gammaproteobacteria > Xylella)
Projected from a reference pathway through KEGG orthologs, so not all of it need apply to this organism.
Class: Pathway map

## Fatty acid biosynthesis, elongation (module M00083, complete in this genome)
1) Acetyl-[acyl-carrier protein] + Malonyl-[acyl-carrier protein] => Acetoacetyl-[acp]. Acetyl-[acyl-carrier protein] + Malonyl-[acyl-carrier protein] <=> Acetoacetyl-[acp] + CO2 + Acyl-carrier protein (R04355, EC 2.3.1.179, 2.3.1.41). Catalysed by 3-oxoacyl-[acyl-carrier-protein] synthase I: XfasM23_1215; 3-oxoacyl-[acyl-carrier-protein] synthase II: XfasM23_1586.
2) Acetoacetyl-[acp] => (3R)-3-Hydroxybutanoyl-[acyl-carrier protein]. (3R)-3-Hydroxybutanoyl-[acyl-carrier protein] + NADP+ <=> Acetoacetyl-[acp] + NADPH + H+ (R04533, EC 1.1.1.100). Catalysed by 3-oxoacyl-[acyl-carrier protein] reductase: XfasM23_0129, XfasM23_1588.
3) (3R)-3-Hydroxybutanoyl-[acyl-carrier protein] => But-2-enoyl-[acyl-carrier protein]. (3R)-3-Hydroxybutanoyl-[acyl-carrier protein] <=> But-2-enoyl-[acyl-carrier protein] + H2O (R04428, EC 4.2.1.59). Catalysed by 3-hydroxyacyl-[acyl-carrier protein] dehydratase / trans-2-decenoyl-[acyl-carrier protein] isomerase: XfasM23_1660; 3-hydroxyacyl-[acyl-carrier-protein] dehydratase: XfasM23_0320, XfasM23_1991.
4) But-2-enoyl-[acyl-carrier protein] => Butyryl-[acp]. Butyryl-[acp] + NAD+ <=> But-2-enoyl-[acyl-carrier protein] + NADH + H+ (R04429, EC 1.3.1.9). Catalysed by enoyl-[acyl-carrier protein] reductase / trans-2-enoyl-CoA reductase (NAD+): XfasM23_1096.
5) Butyryl-[acp] + Malonyl-[acyl-carrier protein] => 3-Oxohexanoyl-[acp]. Butyryl-[acp] + Malonyl-[acyl-carrier protein] <=> 3-Oxohexanoyl-[acp] + CO2 + Acyl-carrier protein (R04952, EC 2.3.1.179, 2.3.1.41). Catalysed by 3-oxoacyl-[acyl-carrier-protein] synthase I: XfasM23_1215; 3-oxoacyl-[acyl-carrier-protein] synthase II: XfasM23_1586.
6) 3-Oxohexanoyl-[acp] => (3R)-3-Hydroxyhexanoyl-[acyl-carrier protein]. (3R)-3-Hydroxyhexanoyl-[acyl-carrier protein] + NADP+ <=> 3-Oxohexanoyl-[acp] + NADPH + H+ (R04953, EC 1.1.1.100). Catalysed by 3-oxoacyl-[acyl-carrier protein] reductase: XfasM23_0129, XfasM23_1588.
7) (3R)-3-Hydroxyhexanoyl-[acyl-carrier protein] => trans-Hex-2-enoyl-[acp]. (3R)-3-Hydroxyhexanoyl-[acyl-carrier protein] <=> trans-Hex-2-enoyl-[acp] + H2O (R04954, EC 4.2.1.59). Catalysed by 3-hydroxyacyl-[acyl-carrier protein] dehydratase / trans-2-decenoyl-[acyl-carrier protein] isomerase: XfasM23_1660; 3-hydroxyacyl-[acyl-carrier-protein] dehydratase: XfasM23_0320, XfasM23_1991.
8) trans-Hex-2-enoyl-[acp] => Hexanoyl-[acp]. Hexanoyl-[acp] + NAD+ <=> trans-Hex-2-enoyl-[acp] + NADH + H+ (R04955, EC 1.3.1.9). Catalysed by enoyl-[acyl-carrier protein] reductase / trans-2-enoyl-CoA reductase (NAD+): XfasM23_1096.
9) Hexanoyl-[acp] + Malonyl-[acyl-carrier protein] => 3-Oxooctanoyl-[acp]. Hexanoyl-[acp] + Malonyl-[acyl-carrier protein] <=> 3-Oxooctanoyl-[acp] + CO2 + Acyl-carrier protein (R04957, EC 2.3.1.179, 2.3.1.41). Catalysed by 3-oxoacyl-[acyl-carrier-protein] synthase I: XfasM23_1215; 3-oxoacyl-[acyl-carrier-protein] synthase II: XfasM23_1586.
10) 3-Oxooctanoyl-[acp] => (3R)-3-Hydroxyoctanoyl-[acyl-carrier protein]. (3R)-3-Hydroxyoctanoyl-[acyl-carrier protein] + NADP+ <=> 3-Oxooctanoyl-[acp] + NADPH + H+ (R04536, EC 1.1.1.100). Catalysed by 3-oxoacyl-[acyl-carrier protein] reductase: XfasM23_0129, XfasM23_1588.
11) (3R)-3-Hydroxyoctanoyl-[acyl-carrier protein] => trans-Oct-2-enoyl-[acp]. (3R)-3-Hydroxyoctanoyl-[acyl-carrier protein] <=> trans-Oct-2-enoyl-[acp] + H2O (R04537, EC 4.2.1.59). Catalysed by 3-hydroxyacyl-[acyl-carrier protein] dehydratase / trans-2-decenoyl-[acyl-carrier protein] isomerase: XfasM23_1660; 3-hydroxyacyl-[acyl-carrier-protein] dehydratase: XfasM23_0320, XfasM23_1991.
12) trans-Oct-2-enoyl-[acp] => Octanoyl-[acp]. Octanoyl-[acp] + NAD+ <=> trans-Oct-2-enoyl-[acp] + NADH + H+ (R04958, EC 1.3.1.9). Catalysed by enoyl-[acyl-carrier protein] reductase / trans-2-enoyl-CoA reductase (NAD+): XfasM23_1096.
13) Octanoyl-[acp] + Malonyl-[acyl-carrier protein] => 3-Oxodecanoyl-[acp]. Octanoyl-[acp] + Malonyl-[acyl-carrier protein] <=> 3-Oxodecanoyl-[acp] + CO2 + Acyl-carrier protein (R04960, EC 2.3.1.179, 2.3.1.41). Catalysed by 3-oxoacyl-[acyl-carrier-protein] synthase I: XfasM23_1215; 3-oxoacyl-[acyl-carrier-protein] synthase II: XfasM23_1586.
14) 3-Oxodecanoyl-[acp] => (3R)-3-Hydroxydecanoyl-[acyl-carrier protein]. (3R)-3-Hydroxydecanoyl-[acyl-carrier protein] + NADP+ <=> 3-Oxodecanoyl-[acp] + NADPH (R04534, EC 1.1.1.100). Catalysed by 3-oxoacyl-[acyl-carrier protein] reductase: XfasM23_0129, XfasM23_1588.
15) (3R)-3-Hydroxydecanoyl-[acyl-carrier protein] => trans-Dec-2-enoyl-[acp]. (3R)-3-Hydroxydecanoyl-[acyl-carrier protein] <=> trans-Dec-2-enoyl-[acp] + H2O (R04535, EC 4.2.1.59). Catalysed by 3-hydroxyacyl-[acyl-carrier protein] dehydratase / trans-2-decenoyl-[acyl-carrier protein] isomerase: XfasM23_1660; 3-hydroxyacyl-[acyl-carrier-protein] dehydratase: XfasM23_0320, XfasM23_1991.
16) trans-Dec-2-enoyl-[acp] => Decanoyl-[acp]. Decanoyl-[acp] + NAD+ <=> trans-Dec-2-enoyl-[acp] + NADH + H+ (R04961, EC 1.3.1.9). Catalysed by enoyl-[acyl-carrier protein] reductase / trans-2-enoyl-CoA reductase (NAD+): XfasM23_1096.
17) Decanoyl-[acp] + Malonyl-[acyl-carrier protein] => 3-Oxododecanoyl-[acp]. Decanoyl-[acp] + Malonyl-[acyl-carrier protein] <=> 3-Oxododecanoyl-[acp] + CO2 + Acyl-carrier protein (R04963, EC 2.3.1.179, 2.3.1.41). Catalysed by 3-oxoacyl-[acyl-carrier-protein] synthase I: XfasM23_1215; 3-oxoacyl-[acyl-carrier-protein] synthase II: XfasM23_1586.
18) 3-Oxododecanoyl-[acp] => (3R)-3-Hydroxydodecanoyl-[acyl-carrier protein]. (3R)-3-Hydroxydodecanoyl-[acyl-carrier protein] + NADP+ <=> 3-Oxododecanoyl-[acp] + NADPH + H+ (R04964, EC 1.1.1.100). Catalysed by 3-oxoacyl-[acyl-carrier protein] reductase: XfasM23_0129, XfasM23_1588.
19) (3R)-3-Hydroxydodecanoyl-[acyl-carrier protein] => trans-Dodec-2-enoyl-[acp]. (3R)-3-Hydroxydodecanoyl-[acyl-carrier protein] <=> trans-Dodec-2-enoyl-[acp] + H2O (R04965, EC 4.2.1.59). Catalysed by 3-hydroxyacyl-[acyl-carrier protein] dehydratase / trans-2-decenoyl-[acyl-carrier protein] isomerase: XfasM23_1660; 3-hydroxyacyl-[acyl-carrier-protein] dehydratase: XfasM23_0320, XfasM23_1991.
20) trans-Dodec-2-enoyl-[acp] => Dodecanoyl-[acyl-carrier protein]. Dodecanoyl-[acyl-carrier protein] + NAD+ <=> trans-Dodec-2-enoyl-[acp] + NADH + H+ (R04724, EC 1.3.1.9). Catalysed by enoyl-[acyl-carrier protein] reductase / trans-2-enoyl-CoA reductase (NAD+): XfasM23_1096.
21) Dodecanoyl-[acyl-carrier protein] + Malonyl-[acyl-carrier protein] => 3-Oxotetradecanoyl-[acp]. Dodecanoyl-[acyl-carrier protein] + Malonyl-[acyl-carrier protein] <=> 3-Oxotetradecanoyl-[acp] + CO2 + Acyl-carrier protein (R04726, EC 2.3.1.179, 2.3.1.41). Catalysed by 3-oxoacyl-[acyl-carrier-protein] synthase I: XfasM23_1215; 3-oxoacyl-[acyl-carrier-protein] synthase II: XfasM23_1586.
22) 3-Oxotetradecanoyl-[acp] => (3R)-3-Hydroxytetradecanoyl-[acyl-carrier protein]. (3R)-3-Hydroxytetradecanoyl-[acyl-carrier protein] + NADP+ <=> 3-Oxotetradecanoyl-[acp] + NADPH + H+ (R04566, EC 1.1.1.100). Catalysed by 3-oxoacyl-[acyl-carrier protein] reductase: XfasM23_0129, XfasM23_1588.
23) (3R)-3-Hydroxytetradecanoyl-[acyl-carrier protein] => trans-Tetradec-2-enoyl-[acp]. (3R)-3-Hydroxytetradecanoyl-[acyl-carrier protein] <=> trans-Tetradec-2-enoyl-[acp] + H2O (R04568, EC 4.2.1.59). Catalysed by 3-hydroxyacyl-[acyl-carrier protein] dehydratase / trans-2-decenoyl-[acyl-carrier protein] isomerase: XfasM23_1660; 3-hydroxyacyl-[acyl-carrier-protein] dehydratase: XfasM23_0320, XfasM23_1991.
24) trans-Tetradec-2-enoyl-[acp] => Tetradecanoyl-[acp]. Tetradecanoyl-[acp] + NAD+ <=> trans-Tetradec-2-enoyl-[acp] + NADH + H+ (R04966, EC 1.3.1.9). Catalysed by enoyl-[acyl-carrier protein] reductase / trans-2-enoyl-CoA reductase (NAD+): XfasM23_1096.
25) Tetradecanoyl-[acp] + Malonyl-[acyl-carrier protein] => 3-Oxohexadecanoyl-[acp]. Tetradecanoyl-[acp] + Malonyl-[acyl-carrier protein] <=> 3-Oxohexadecanoyl-[acp] + CO2 + Acyl-carrier protein (R04968, EC 2.3.1.179, 2.3.1.41). Catalysed by 3-oxoacyl-[acyl-carrier-protein] synthase I: XfasM23_1215; 3-oxoacyl-[acyl-carrier-protein] synthase II: XfasM23_1586.
26) 3-Oxohexadecanoyl-[acp] => (3R)-3-Hydroxypalmitoyl-[acyl-carrier protein]. (3R)-3-Hydroxypalmitoyl-[acyl-carrier protein] + NADP+ <=> 3-Oxohexadecanoyl-[acp] + NADPH + H+ (R04543, EC 1.1.1.100). Catalysed by 3-oxoacyl-[acyl-carrier protein] reductase: XfasM23_0129, XfasM23_1588.
27) (3R)-3-Hydroxypalmitoyl-[acyl-carrier protein] => trans-Hexadec-2-enoyl-[acp]. (3R)-3-Hydroxypalmitoyl-[acyl-carrier protein] <=> trans-Hexadec-2-enoyl-[acp] + H2O (R04544, EC 4.2.1.59). Catalysed by 3-hydroxyacyl-[acyl-carrier protein] dehydratase / trans-2-decenoyl-[acyl-carrier protein] isomerase: XfasM23_1660; 3-hydroxyacyl-[acyl-carrier-protein] dehydratase: XfasM23_0320, XfasM23_1991.
28) trans-Hexadec-2-enoyl-[acp] => Hexadecanoyl-[acp]. Hexadecanoyl-[acp] + NAD+ <=> trans-Hexadec-2-enoyl-[acp] + NADH + H+ (R04969, EC 1.3.1.9). Catalysed by enoyl-[acyl-carrier protein] reductase / trans-2-enoyl-CoA reductase (NAD+): XfasM23_1096.

## Fatty acid biosynthesis, initiation (module M00082, complete in this genome)
1) Acetyl-CoA => Malonyl-CoA. ATP + Acetyl-CoA + HCO3- <=> ADP + Orthophosphate + Malonyl-CoA (R00742, EC 6.4.1.2). Catalysed by acetyl-CoA carboxylase, biotin carboxylase subunit: XfasM23_0034; acetyl-CoA carboxylase carboxyl transferase subunit alpha: XfasM23_0152; acetyl-CoA carboxylase carboxyl transferase subunit beta: XfasM23_0720; acetyl-CoA carboxylase biotin carboxyl carrier protein: XfasM23_0033.
2) Malonyl-CoA => Malonyl-[acyl-carrier protein]. Malonyl-CoA + Acyl-carrier protein <=> CoA + Malonyl-[acyl-carrier protein] (R01626, EC 2.3.1.39). Catalysed by [acyl-carrier-protein] S-malonyltransferase: XfasM23_1589.
3) From the substrate of step 1: Acetyl-CoA => Acetyl-[acyl-carrier protein]. Reaction R01624. No gene is listed for this step.
4) Acetyl-[acyl-carrier protein] + Malonyl-[acyl-carrier protein] => Acetoacetyl-[acp]. Reaction R04355 (XfasM23_1215, XfasM23_1586), as in step 1 of module M00083.
* Alternative to steps 3-4: Acetyl-CoA + Malonyl-[acyl-carrier protein] => Acetoacetyl-[acp]. Acetyl-CoA + Malonyl-[acyl-carrier protein] <=> Acetoacetyl-[acp] + CoA + CO2 (R10707, EC 2.3.1.180). Catalysed by 3-oxoacyl-[acyl-carrier-protein] synthase III: XfasM23_1112.

## Further reactions
* Hexadecanoic acid => Palmitoyl-CoA. ATP + Hexadecanoic acid + CoA <=> AMP + Palmitoyl-CoA + Diphosphate (R01280, EC 6.2.1.3). Catalysed by long-chain-fatty-acid---CoA ligase: XfasM23_0222.
* Hexadecanoyl-[acp] => 3-Oxostearoyl-[acp]. Hexadecanoyl-[acp] + Malonyl-[acyl-carrier protein] <=> 3-Oxostearoyl-[acp] + Acyl-carrier protein + CO2 (R07762, EC 2.3.1.179, 2.3.1.41). Catalysed by 3-oxoacyl-[acyl-carrier-protein] synthase I: XfasM23_1215; 3-oxoacyl-[acyl-carrier-protein] synthase II: XfasM23_1586.
* 3-Oxostearoyl-[acp] => (3R)-3-Hydroxyoctadecanoyl-[acyl-carrier protein]. 3-Oxostearoyl-[acp] + NADPH + H+ <=> (3R)-3-Hydroxyoctadecanoyl-[acyl-carrier protein] + NADP+ (R07763, EC 1.1.1.100). Catalysed by 3-oxoacyl-[acyl-carrier protein] reductase: XfasM23_0129, XfasM23_1588.
* (3R)-3-Hydroxyoctadecanoyl-[acyl-carrier protein] => (2E)-Octadecenoyl-[acp]. (3R)-3-Hydroxyoctadecanoyl-[acyl-carrier protein] <=> (2E)-Octadecenoyl-[acp] + H2O (R07764, EC 2.3.1.-, 4.2.1.-). Catalysed by 3-hydroxyacyl-[acyl-carrier-protein] dehydratase: XfasM23_0320, XfasM23_1991.

## Modules complete in this genome
* beta-Oxidation, acyl-CoA synthesis (M00086)
* Fatty acid biosynthesis, initiation (M00082)
* Fatty acid biosynthesis, elongation (M00083)
